AGORA2 Staphylococcus aureus subsp aureus IS 88: Glycolysis/gluconeogenesis
Organism: Staphylococcus aureus subsp aureus IS 88
33 reactions and 33 genes.

1. 6-phospho-beta-glucosidase, EC 3.2.1.86
   H2O + Salicin 6-phosphate => 2-(Hydroxymethyl)phenol + D-Glucose 6-phosphate  (cytosol)
   Genes: IS88_RS10440

2. alpha-D-Glucose 6-phosphate ketol-isomerase, EC 5.3.1.9
   D-Glucose 6-phosphate <=> beta-D-glucose 6-phosphate  (cytosol)
   Genes: IS88_RS13985

3. beta-D-Glucose 6-phosphate ketol-isomerase, EC 5.3.1.9
   beta-D-glucose 6-phosphate <=> D-Fructose 6-phosphate  (cytosol)
   Genes: IS88_RS13985

4. Phosphofructokinase, EC 2.7.1.11
   ATP + D-Fructose 6-phosphate => ADP + D-Fructose 1,6-bisphosphate + H+  (cytosol)
   Genes: 904778.3.682_22.peg

5. Fructose-Bisphosphate Aldolase, EC 4.1.2.13
   D-Fructose 1,6-bisphosphate <=> Dihydroxyacetone phosphate + Glyceraldehyde 3-phosphate  (cytosol)
   Genes: 904778.3.348_5.peg or 904778.3.699_4.peg

6. Triose-Phosphate Isomerase, EC 5.3.1.1
   Dihydroxyacetone phosphate <=> Glyceraldehyde 3-phosphate  (cytosol)
   Genes: 904778.3.883_45.peg or 904778.3.884_45.peg

7. Glyceraldehyde-3-Phosphate Dehydrogenase, EC 1.2.1.12, 1.2.1.59
   Glyceraldehyde 3-phosphate + NAD+ + phosphate <=> 3-Phospho-D-glyceroyl phosphate + H+ + NADH  (cytosol)

8. Acylphosphatase, EC 3.6.1.7
   3-Phospho-D-glyceroyl phosphate + H2O => 3-Phospho-D-glycerate + H+ + phosphate  (cytosol)
   Genes: IS88_RS08160

9. Phosphoglycerate Kinase, EC 2.7.2.3
   3-Phospho-D-glycerate + ATP <=> 3-Phospho-D-glyceroyl phosphate + ADP  (cytosol)
   Genes: 904778.3.885_30.peg

10. D-Glyceraldehyde-3-phosphate:NADP+ oxidoreductase(phosphorylating), EC 1.2.1.13, 1.2.1.59
   Glyceraldehyde 3-phosphate + NADP+ + phosphate <=> 3-Phospho-D-glyceroyl phosphate + H+ + NADPH  (cytosol)
   Genes: 904778.3.2283_12.peg

11. Phosphoglycerate Mutase, EC 5.4.2.1, 5.4.2.11, 5.4.2.12
   D-Glycerate 2-phosphate <=> 3-Phospho-D-glycerate  (cytosol)
   Genes: 904778.3.245_33.peg or 904778.3.882_34.peg

12. Fructose-Bisphosphatase, EC 3.1.3.11
   D-Fructose 1,6-bisphosphate + H2O => D-Fructose 6-phosphate + phosphate  (cytosol)
   Genes: 904778.3.1868_9.peg

13. Glucose-6-Phosphate Isomerase, EC 5.3.1.9
   D-Glucose 6-phosphate <=> D-Fructose 6-phosphate  (cytosol)
   Genes: 904778.3.1933_27.peg

14. Phosphoglucomutase, EC 5.4.2.2, 5.4.2.5, 5.4.2.8
   D-Glucose 1-phosphate <=> D-Glucose 6-phosphate  (cytosol)

15. Salicin 6 phosphate glucohydrolase, EC 3.2.1.86
   H2O + Salicin 6-phosphate => 2-(Hydroxymethyl)phenol + beta-D-glucose 6-phosphate  (cytosol)
   Genes: IS88_RS10440

16. Arbutin 6-phosphate glucohydrolase, EC 3.2.1.86
   Arbutin 6-phosphate + H2O => D-Glucose 6-phosphate + Hydroquinone  (cytosol)
   Genes: IS88_RS10440

17. Arbutin 6-phosphate glucohydrolase, EC 3.2.1.86
   Arbutin 6-phosphate + H2O => beta-D-glucose 6-phosphate + Hydroquinone  (cytosol)
   Genes: IS88_RS10440

18. alcohol dehydrogenase (ethanol), EC 1.1.1.1, 1.1.1.71
   Ethanol + NAD+ <=> Acetaldehyde + H+ + NADH  (cytosol)
   Genes: IS88_RS06860 or IS88_RS05525

19. Aldehyde Dehydrogenase (Acetaldehyde, NAD), EC 1.2.1.3, 1.2.1.5
   Acetaldehyde + H2O + NAD+ => Acetate + 2 H+ + NADH  (cytosol)
   Genes: IS88_RS06265 or IS88_RS15695

20. Acetyl Coenzyme A Synthetase, EC 6.2.1.1
   Acetate + ATP + CoA => Acetyl-CoA + AMP + Diphosphate  (cytosol)
   Genes: IS88_RS08645

21. pyruvate dehydrogenase (dihydrolipoamide) reversible, EC 2.3.1.12
   S-Acetyldihydrolipoamide + CoA <=> Acetyl-CoA + dihydrolipoamide  (cytosol)
   Genes: IS88_RS11500

22. pyruvate dehydrogenase (dihydrolipoamide dehydrogenase), EC 1.8.1.4
   dihydrolipoamide + NAD+ => H+ + lipoamide + NADH  (cytosol)
   Genes: IS88_RS07455 or IS88_RS11495 or IS88_RS06765

23. Thiamin diphosphate carboxylase
   Acetaldehyde + Thiamine diphosphate <=> Hydroxy ethyl Thiamin diphosphate  (cytosol)
   Genes: IS88_RS05345

24. aldehyde dehydrogenase D glyceraldehyde NAD
   D-Glyceraldehyde + H2O + NAD+ => D-glycerate + 2 H+ + NADH  (cytosol)
   Genes: IS88_RS15695 or IS88_RS06265

25. 6-phospho-beta-glucosidase, EC 3.2.1.86
   6-Phospho-beta-D-glucosyl-(1,4)-D-glucose + H2O => D-Glucose 6-phosphate + D-glucose  (cytosol)
   Genes: IS88_RS10440

26. aldose 1-epimerase (glucose), reversible, EC 5.1.3.3
   beta D-glucose <=> D-glucose  (cytosol)
   Genes: IS88_RS16275

27. Hexokinase (D-Glucose:ATP), EC 2.7.1.1, 2.7.1.2
   ATP + D-glucose => ADP + D-Glucose 6-phosphate + H+  (cytosol)
   Genes: IS88_RS07320

28. Enolase, EC 4.2.1.11
   D-Glycerate 2-phosphate <=> H2O + Phosphoenolpyruvate  (cytosol)
   Genes: 904778.3.881_3.peg

29. Pyruvate Kinase, EC 2.7.1.40
   ADP + H+ + Phosphoenolpyruvate => ATP + Pyruvate  (cytosol)
   Genes: 904778.3.681_36.peg

30. L-Lactate Dehydrogenase, EC 1.1.1.27
   L-lactate + NAD+ <=> H+ + NADH + Pyruvate  (cytosol)
   Genes: IS88_RS13125 or IS88_RS10565

31. fructose-1-phosphate kinase, EC 2.7.1.56
   ATP + D-Fructose 1-phosphate => ADP + D-Fructose 1,6-bisphosphate + H+  (cytosol)
   Genes: IS88_RS17595 and IS88_RS17115

32. ATPD-glucose 6-phosphotransferase, EC 2.7.1.1
   ATP + beta D-glucose => ADP + beta-D-glucose 6-phosphate + H+  (cytosol)
   Genes: IS88_RS07320

33. Phosphofructokinase, EC 2.7.1.11
   ATP + D-Tagatose 6-phosphate => ADP + H+ + D-Tagatose 1,6-biphosphate  (cytosol)
   Genes: (IS88_RS17115 and IS88_RS17595) or IS88_RS07890

Genes: IS88_RS10440, IS88_RS08645, IS88_RS08160, IS88_RS06860, IS88_RS05525, IS88_RS06265, IS88_RS15695, 904778.3.881_3.peg, 904778.3.348_5.peg, 904778.3.699_4.peg, 904778.3.1868_9.peg, IS88_RS17595, IS88_RS17115, IS88_RS13985, IS88_RS16275, 904778.3.2283_12.peg, IS88_RS07320, IS88_RS13125, IS88_RS10565, IS88_RS11500, IS88_RS07455, IS88_RS11495, IS88_RS06765, 904778.3.682_22.peg, IS88_RS07890, 904778.3.1933_27.peg, 904778.3.885_30.peg, 904778.3.245_33.peg, 904778.3.882_34.peg, 904778.3.681_36.peg, IS88_RS05345, 904778.3.883_45.peg, 904778.3.884_45.peg